One subsystem of AGORA2 Streptococcus agalactiae STIR CD 09, a genome-scale metabolic model of Streptococcus agalactiae STIR CD 09, version 2.01: 10 reactions and 17 genes.

- Adenylyl-[ThiS protein] + S-sulfanylcysteine-[IscS protein] + NADPH <-> AMP + HS-[IscS protein] + NADP+ + Thiocarboxy-[ThiS protein] in the cytosol. tRNA uracil 4-sulfurtransferase, encoded by 1154846.3.1728_21.peg.
- ATP + L-cysteine + 1-deoxy-D-xylulose 5-phosphate + L-tyrosine -> 4-Hydroxy-benzyl alcohol + 4-Methyl-5-(2-phosphoethyl)-thiazole + L-alanine + AMP + CO2 + H2O + H+ + Diphosphate in the cytosol. thiazole phosphate synthesis, encoded by unknown gene and (WP_000173350.1 or WP_000863497.1 or SAG0122_RS115720 or WP_000639607.1) and unknown genes. MetaNetX MNXR69971.
- 2-Methyl-4-amino-5-hydroxymethylpyrimidine diphosphate + 4-Methyl-5-(2-phosphoethyl)-thiazole + H+ -> Diphosphate + Thiamin monophosphate in the cytosol. thiamine-phosphate diphosphorylase (EC 2.5.1.3), encoded by SAG0122_RS110685. MetaNetX MNXR55960.
- ATP + Thiamin monophosphate -> ADP + Thiamine diphosphate in the cytosol. thiamine-phosphate kinase (EC 2.7.4.16), encoded by SAG0122_RS111335 or WP_000241529.1.
- 2-Methyl-4-amino-5-hydroxymethylpyrimidine diphosphate + 4-Methyl-5-[2-(phosphonooxy)ethyl]-1,3-thiazole-2-carboxylate + 2 H+ <-> CO2 + Diphosphate + Thiamin monophosphate in the cytosol. Thiamine-phosphate diphosphorylase, encoded by 1154846.3.1831_5.peg.
- ATP + Thiamin -> AMP + H+ + Thiamine diphosphate in the cytosol. Thiamin Pyrophosphokinase (Ec 2.7.6.2), encoded by SAG0122_RS111895. KEGG R00619; MetaNetX MNXR104886.
- H2O + Thiamin -> 4-Amino-5-hydroxymethyl-2-methylpyrimidine + 4-Methyl-5-(2-hydroxyethyl)-thiazole + H+ in the cytosol. thiaminase (EC 3.5.99.2), encoded by SAG0122_RS0110290 or (SAG0122_RS110890 or QOR44_RS03820 [WP_001263957.1]). MetaNetX MNXR5106.
- 4-Amino-5-hydroxymethyl-2-methylpyrimidine + ATP -> 4-Amino-2-methyl-5-phosphomethylpyrimidine + ADP + H+ in the cytosol. hydroxymethylpyrimidine kinase (ATP) (EC 2.7.1.49), encoded by SAG0122_RS110695. MetaNetX MNXR2985.
- 4-Amino-2-methyl-5-phosphomethylpyrimidine + ATP -> 2-Methyl-4-amino-5-hydroxymethylpyrimidine diphosphate + ADP in the cytosol. phosphomethylpyrimidine kinase (EC 2.7.4.7), encoded by 1154846.3.1829_18.peg. MetaNetX MNXR69768.
- 4-Methyl-5-(2-hydroxyethyl)-thiazole + ATP -> 4-Methyl-5-(2-phosphoethyl)-thiazole + ADP + H+ in the cytosol. hydroxyethylthiazole kinase (EC 2.7.1.50), encoded by SAG0122_RS110690 or WP_000280425.1. MetaNetX MNXR2946.

Genes: SAG0122_RS110690, WP_000280425.1, SAG0122_RS110695, 1154846.3.1829_18.peg, 1154846.3.1728_21.peg, WP_000173350.1, WP_000863497.1, SAG0122_RS115720, WP_000639607.1, SAG0122_RS111895, SAG0122_RS0110290, SAG0122_RS110890, QOR44_RS03820, SAG0122_RS111335, WP_000241529.1, SAG0122_RS110685, 1154846.3.1831_5.peg

Subsystem: Thiamine metabolism